# Cardiolipin Biosynthesis CL(16:1(9Z)/22:5(4Z,7Z,10Z,13Z,16Z)/16:0/18:0) (SMP0288737)

Organism: Mus musculus
Category: Metabolite Pathway / Metabolic

## Description
Cardiolipin (CL) is an important component of the inner mitochondrial membrane where it constitutes about 20% of the total lipid composition. It is essential for the optimal function of numerous enzymes that are involved in mitochondrial energy metabolism (Wikipedia). Cardiolipin biosynthesis occurs mainly in the mitochondria, but there also exists an alternative synthesis route for CDP-diacylglycerol that takes place in the endoplasmic reticulum. This second route may supplement this pathway. All membrane-localized enzymes are coloured dark green in the image. First, dihydroxyacetone phosphate (or glycerone phosphate) from glycolysis is used by the cytosolic enzyme glycerol-3-phosphate dehydrogenase [NAD(+)] to synthesize sn-glycerol 3-phosphate. Second, the mitochondrial outer membrane enzyme glycerol-3-phosphate acyltransferase esterifies an acyl-group to the sn-1 position of sn-glycerol 3-phosphate to form 1-acyl-sn-glycerol 3-phosphate (lysophosphatidic acid or LPA). Third, the enzyme 1-acyl-sn-glycerol-3-phosphate acyltransferase converts LPA into phosphatidic acid (PA or 1,2-diacyl-sn-glycerol 3-phosphate) by esterifying an acyl-group to the sn-2 position of the glycerol backbone. PA is then transferred to the inner mitochondrial membrane to continue cardiolipin synthesis. Fourth, magnesium-dependent phosphatidate cytidylyltransferase catalyzes the conversion of PA into CDP-diacylglycerol. Fifth, CDP-diacylglycerol--glycerol-3-phosphate 3-phosphatidyltransferase synthesizes phosphatidylglycerophosphate (PGP). Sixth, phosphatidylglycerophosphatase and protein-tyrosine phosphatase dephosphorylates PGP to form phosphatidylglycerol (PG). Last, cardiolipin synthase catalyzes the synthesis of cardiolipin by transferring a phosphatidyl group from a second CDP-diacylglycerol to PG. It requires a divalent metal cation cofactor.

## References
PMID 3027100, PMID 3755721, PMID 3015943, PMID 1721057, PMID 16682971, PMID 16141072